Achromobacter xylosoxidans NJ810_G1325 (cristalzucsd/Achromobacter_xylosoxidans): Murein Biosynthesis
Organism: Achromobacter xylosoxidans
14 reactions and 12 genes.
The model file names no subsystems; reactions are grouped by the subsystem or pathway that their identifiers have in BiGG, VMH, KEGG or MetaCyc, so a group may be only a fragment of its pathway.

1. Murein polymerizing transglycosylase (MPTG)
   2 Undecaprenyl-diphospho-N-acetylmuramoyl-(N-acetylglucosamine)-L-ala-D-glu-meso-2,6-diaminopimeloyl-D-ala-D-ala [cytoplasm] => 2 H+ [cytoplasm] + Two linked disacharide pentapeptide murein units (uncrosslinked, middle of chain) [periplasm] + 2 Undecaprenyl diphosphate [cytoplasm]
   Genes: (fig|85698.283.peg.5236 and fig|85698.283.peg.5450) or (fig|85698.283.peg.2717 and fig|85698.283.peg.5236) or (fig|85698.283.peg.3336 and fig|85698.283.peg.5236) or (fig|85698.283.peg.117 and fig|85698.283.peg.5236)
   MetaNetX MNXR143249

2. Murein polymerizing transglycosylase 2 (three linked units) (MPTG2)
   Two linked disacharide pentapeptide murein units (uncrosslinked, middle of chain) [periplasm] + Undecaprenyl-diphospho-N-acetylmuramoyl-(N-acetylglucosamine)-L-ala-D-glu-meso-2,6-diaminopimeloyl-D-ala-D-ala [cytoplasm] => H+ [cytoplasm] + Undecaprenyl diphosphate [cytoplasm] + Three linked disacharide pentapeptide murein units (uncrosslinked, middle of chain) [periplasm]
   Genes: (fig|85698.283.peg.5236 and fig|85698.283.peg.5450) or (fig|85698.283.peg.2717 and fig|85698.283.peg.5236) or (fig|85698.283.peg.3336 and fig|85698.283.peg.5236) or (fig|85698.283.peg.117 and fig|85698.283.peg.5236)
   MetaNetX MNXR143250

3. Murein crosslinking transpeptidase 1A:(A2pm->D-ala) (periplasm) (MCTP2App)
   Three linked disacharide pentapeptide murein units (uncrosslinked, middle of chain) => Three disacharide linked murein units (pentapeptide crosslinked tetrapeptide (A2pm->D-ala) tetrapeptide corsslinked tetrapeptide (A2pm->D-ala)) (middle of chain) + 2 D-Alanine  (periplasm)
   Genes: (fig|85698.283.peg.319 and fig|85698.283.peg.5240 and fig|85698.283.peg.2717) or (fig|85698.283.peg.319 and fig|85698.283.peg.5240 and fig|85698.283.peg.117)
   MetaNetX MNXR143205

4. Murein D,D-carboxypeptidase (murein5px4px4p) (periplasm) (MDDCP2pp), EC 3.4.16.4
   H2O + Three disacharide linked murein units (pentapeptide crosslinked tetrapeptide (A2pm->D-ala) tetrapeptide corsslinked tetrapeptide (A2pm->D-ala)) (middle of chain) => D-Alanine + Three disacharide linked murein units (tetrapeptide crosslinked tetrapeptide (A2pm->D-ala) & tetrapeptide corsslinked tetrapeptide (A2pm->D-ala)) (middle of chain)  (periplasm)
   Genes: fig|85698.283.peg.4133 or fig|85698.283.peg.1242 or fig|85698.283.peg.1242 or fig|85698.283.peg.319 or fig|85698.283.peg.206
   MetaNetX MNXR143207

5. Murein D,D-carboxypeptidase (murein5p5p) (periplasm) (MDDCP3pp), EC 3.4.16.4
   Two linked disacharide pentapeptide murein units (uncrosslinked, middle of chain) + H2O => Two linked disacharide pentapeptide and tetrapeptide murein units (uncrosslinked, middle of chain) + D-Alanine  (periplasm)
   Genes: fig|85698.283.peg.4133 or fig|85698.283.peg.1242 or fig|85698.283.peg.1242 or fig|85698.283.peg.319 or fig|85698.283.peg.206
   MetaNetX MNXR101431

6. Murein D,D-carboxypeptidase (murein5p4p) (periplasm) (MDDCP4pp), EC 3.4.16.4
   H2O + Two linked disacharide pentapeptide and tetrapeptide murein units (uncrosslinked, middle of chain) => Two linked disacharide tetrapeptide murein units (uncrosslinked, middle of chain) + D-Alanine  (periplasm)
   Genes: fig|85698.283.peg.4133 or fig|85698.283.peg.1242 or fig|85698.283.peg.1242 or fig|85698.283.peg.319 or fig|85698.283.peg.206
   MetaNetX MNXR143208

7. Murein L,D-carboxypeptidase (murein4p4p) (periplasm) (MLDCP1Bpp), EC 3.4.17.13
   H2O + Two linked disacharide tetrapeptide murein units (uncrosslinked, middle of chain) => D-Alanine + Two linked disacharide tetrapeptide and tripeptide murein units (uncrosslinked, middle of chain)  (periplasm)
   Genes: fig|85698.283.peg.2433 or fig|85698.283.peg.2160
   MetaNetX MNXR143238

8. Murein L,D-carboxypeptidase (murein4p3p) (periplasm) (MLDCP2Bpp), EC 3.4.17.13
   H2O + Two linked disacharide tetrapeptide and tripeptide murein units (uncrosslinked, middle of chain) => Two linked disacharide tripeptide murein units (uncrosslinked, middle of chain) + D-Alanine  (periplasm)
   Genes: fig|85698.283.peg.2433 or fig|85698.283.peg.2160
   MetaNetX MNXR143240

9. Murein L,D-carboxypeptidase (murein5p5p) (periplasm) (MLDCP2App), EC 3.4.17.13
   Two linked disacharide pentapeptide murein units (uncrosslinked, middle of chain) + H2O => D-Alanyl-D-alanine + Two linked disacharide pentapeptide and tripeptide murein units (uncrosslinked, middle of chain)  (periplasm)
   Genes: fig|85698.283.peg.2433 or fig|85698.283.peg.2160
   MetaNetX MNXR143239

10. Murein D,D-carboxypeptidase (murein5p3p) (periplasm) (MDDCP5pp), EC 3.4.16.4
   H2O + Two linked disacharide pentapeptide and tripeptide murein units (uncrosslinked, middle of chain) => D-Alanine + Two linked disacharide tetrapeptide and tripeptide murein units (uncrosslinked, middle of chain)  (periplasm)
   Genes: fig|85698.283.peg.4133 or fig|85698.283.peg.1242 or fig|85698.283.peg.1242 or fig|85698.283.peg.319 or fig|85698.283.peg.206
   MetaNetX MNXR143209

11. Murein crosslinking transpeptidase 1A:(A2pm->D-ala) (periplasm) (MCTP1App)
   Two linked disacharide pentapeptide murein units (uncrosslinked, middle of chain) => Two disacharide linked murein units, pentapeptide crosslinked tetrapeptide (A2pm->D-ala) (middle of chain) + D-Alanine  (periplasm)
   Genes: (fig|85698.283.peg.319 and fig|85698.283.peg.5240 and fig|85698.283.peg.2717) or (fig|85698.283.peg.319 and fig|85698.283.peg.5240 and fig|85698.283.peg.117)
   MetaNetX MNXR101426

12. Murein D,D-carboxypeptidase (murein5px4p) (periplasm) (MDDCP1pp), EC 3.4.16.4
   H2O + Two disacharide linked murein units, pentapeptide crosslinked tetrapeptide (A2pm->D-ala) (middle of chain) => Two disacharide linked murein units, tetrapeptide corsslinked tetrapeptide (A2pm->D-ala) (middle of chain) + D-Alanine  (periplasm)
   Genes: fig|85698.283.peg.4133 or fig|85698.283.peg.206 or fig|85698.283.peg.1242 or fig|85698.283.peg.4133 or fig|85698.283.peg.206 or fig|85698.283.peg.4133 or fig|85698.283.peg.206
   MetaNetX MNXR143206

13. Murein L,D-carboxypeptidase (murein5px4p) (periplasm) (MLDCP1App), EC 3.4.17.13
   H2O + Two disacharide linked murein units, pentapeptide crosslinked tetrapeptide (A2pm->D-ala) (middle of chain) => Two disacharide linked murein units, tripeptide crosslinked tetrapeptide (A2pm->D-ala) (middle of chain) + D-Alanyl-D-alanine  (periplasm)
   Genes: fig|85698.283.peg.2433 or fig|85698.283.peg.2160
   MetaNetX MNXR143237

14. Murein L,D-carboxypeptidase (murein5px3p) (periplasm) (MLDCP3App), EC 3.4.17.13
   H2O + Two disacharide linked murein units, pentapeptide corsslinked tripeptide (A2pm->A2pm) (middle of chain) => D-Alanyl-D-alanine + Two disacharide linked murein units, tripeptide crosslinked tripeptide (A2pm->A2pm) (middle of chain)  (periplasm)
   Genes: fig|85698.283.peg.2433 or fig|85698.283.peg.2160
   MetaNetX MNXR143241